Pathway: Microbial metabolism in diverse environments - Azoarcus sp. DN11 (part 1 of 3)
KEGG pathway azd01120
Organism: Azoarcus sp. DN11 (Prokaryotes > Bacteria > Betaproteobacteria > Azoarcus)
Genes are placed on KEGG's reference pathway by orthology. The organism may not use every step.
Class: Pathway map

Catechol meta-cleavage, catechol => acetyl-CoA / 4-methylcatechol => propanoyl-CoA (module M00569, complete in this genome)
1) Catechol <=> 2-Hydroxymuconate semialdehyde. Catechol + Oxygen <=> 2-Hydroxymuconate semialdehyde (R00816, EC 1.13.11.2). Catalysed by catechol 2,3-dioxygenase: CDA09_10280, CDA09_10400.
2) 2-Hydroxymuconate semialdehyde <=> 2-Hydroxymuconate. 2-Hydroxymuconate semialdehyde + NAD+ + H2O <=> 2-Hydroxymuconate + NADH + H+ (R02762, EC 1.2.1.85). Catalysed by aminomuconate-semialdehyde/2-hydroxymuconate-6-semialdehyde dehydrogenase: CDA09_10315, CDA09_10435.
3) 2-Hydroxymuconate <=> gamma-Oxalocrotonate (R03966, EC 5.3.2.6). Catalysed by 4-oxalocrotonate tautomerase: CDA09_10345, CDA09_10450, CDA09_11725, CDA09_15080.
4) gamma-Oxalocrotonate <=> 2-Hydroxy-2,4-pentadienoate. gamma-Oxalocrotonate <=> 2-Hydroxy-2,4-pentadienoate + CO2 (R02602, EC 4.1.1.77). Catalysed by 2-oxo-3-hexenedioate decarboxylase: dmpH (CDA09_10340), dmpH (CDA09_10445).
Alternative to steps 2-4: 2-Hydroxymuconate semialdehyde <=> 2-Hydroxy-2,4-pentadienoate. 2-Hydroxy-2,4-pentadienoate + Formate <=> 2-Hydroxymuconate semialdehyde + H2O (R02604, EC 3.7.1.9). Catalysed by 2-hydroxymuconate-semialdehyde hydrolase: CDA09_10320, CDA09_21415.
5) 2-Hydroxy-2,4-pentadienoate <=> 4-Hydroxy-2-oxopentanoate. 2-Hydroxy-2,4-pentadienoate + H2O <=> 4-Hydroxy-2-oxopentanoate (R02601, EC 4.2.1.80). Catalysed by 2-oxopent-4-enoate/cis-2-oxohex-4-enoate hydratase: CDA09_09955, dmpE (CDA09_10325), dmpE (CDA09_10440), dmpE (CDA09_21440).
6) 4-Hydroxy-2-oxopentanoate <=> Pyruvate + Acetaldehyde. Acetaldehyde + Pyruvate <=> 4-Hydroxy-2-oxopentanoate (R00750, EC 4.1.3.39). Catalysed by 4-hydroxy-2-oxovalerate/4-hydroxy-2-oxohexanoate aldolase: dmpG (CDA09_09965), dmpG (CDA09_10335), dmpG (CDA09_10460), dmpG (CDA09_21430).
7) Acetaldehyde <=> Acetyl-CoA. Acetaldehyde + CoA + NAD+ <=> Acetyl-CoA + NADH + H+ (R00228, EC 1.2.1.10). Catalysed by acetaldehyde/propanal dehydrogenase: CDA09_09960, CDA09_10330, CDA09_10455, CDA09_21435.
8) New starting compound: 4-Methylcatechol <=> 2-Hydroxy-5-methyl-cis,cis-muconic semialdehyde. 4-Methylcatechol + Oxygen <=> 2-Hydroxy-5-methyl-cis,cis-muconic semialdehyde (R05295, EC 1.13.11.2). Catalysed by catechol 2,3-dioxygenase: CDA09_10280, CDA09_10400.
9) 2-Hydroxy-5-methyl-cis,cis-muconic semialdehyde <=> 2-Hydroxy-5-methyl-cis,cis-muconate. 2-Hydroxy-5-methyl-cis,cis-muconic semialdehyde + NAD+ + H2O <=> 2-Hydroxy-5-methyl-cis,cis-muconate + NADH + H+ (R05353, EC 1.2.1.85). Catalysed by aminomuconate-semialdehyde/2-hydroxymuconate-6-semialdehyde dehydrogenase: CDA09_10315, CDA09_10435.
10) 2-Hydroxy-5-methyl-cis,cis-muconate <=> 2-Oxo-5-methyl-cis-muconate (R05389, EC 5.3.2.6). Catalysed by 4-oxalocrotonate tautomerase: CDA09_10345, CDA09_10450, CDA09_11725, CDA09_15080.
11) 2-Oxo-5-methyl-cis-muconate <=> 2-Hydroxy-cis-hex-2,4-dienoate. 2-Oxo-5-methyl-cis-muconate <=> 2-Hydroxy-cis-hex-2,4-dienoate + CO2 (R05374, EC 4.1.1.77). Catalysed by 2-oxo-3-hexenedioate decarboxylase: dmpH.
Alternative to steps 9-11: 2-Hydroxy-5-methyl-cis,cis-muconic semialdehyde <=> 2-Hydroxy-cis-hex-2,4-dienoate. 2-Hydroxy-5-methyl-cis,cis-muconic semialdehyde + H2O <=> Formate + 2-Hydroxy-cis-hex-2,4-dienoate (R05865, EC 3.7.1.9). Catalysed by 2-hydroxymuconate-semialdehyde hydrolase: CDA09_10320, CDA09_21415.
12) 2-Hydroxy-cis-hex-2,4-dienoate <=> 4-Hydroxy-2-oxohexanoic acid. 2-Hydroxy-cis-hex-2,4-dienoate + H2O <=> 4-Hydroxy-2-oxohexanoic acid (R05864, EC 4.2.1.132). Catalysed by 2-oxopent-4-enoate/cis-2-oxohex-4-enoate hydratase: CDA09_09955, dmpE.
13) 4-Hydroxy-2-oxohexanoic acid <=> Pyruvate + Propanal. Propanal + Pyruvate <=> 4-Hydroxy-2-oxohexanoic acid (R05298, EC 4.1.3.43). Catalysed by 4-hydroxy-2-oxovalerate/4-hydroxy-2-oxohexanoate aldolase: dmpG.
14) Propanal <=> Propanoyl-CoA. Propanal + NAD+ + CoA <=> Propanoyl-CoA + NADH + H+ (R09097, EC 1.2.1.87). Catalysed by acetaldehyde/propanal dehydrogenase: CDA09_09960, CDA09_10330, CDA09_10455, CDA09_21435.

Reductive pentose phosphate cycle (Calvin cycle) (module M00165, complete in this genome)
1) CO2 + D-Ribulose 1,5-bisphosphate <=> 3-Phospho-D-glycerate. D-Ribulose 1,5-bisphosphate + CO2 + H2O <=> 2 3-Phospho-D-glycerate (R00024, EC 4.1.1.39). Catalysed by ribulose-bisphosphate carboxylase large chain: rbcL (CDA09_11565); ribulose-bisphosphate carboxylase small chain: CDA09_11570.
2) 3-Phospho-D-glycerate <=> 3-Phospho-D-glyceroyl phosphate. ATP + 3-Phospho-D-glycerate <=> ADP + 3-Phospho-D-glyceroyl phosphate (R01512, EC 2.7.2.3). Catalysed by phosphoglycerate kinase: pgk (CDA09_05155), pgk (CDA09_11600).
3) 3-Phospho-D-glyceroyl phosphate <=> D-Glyceraldehyde 3-phosphate. D-Glyceraldehyde 3-phosphate + Orthophosphate + NAD+ <=> 3-Phospho-D-glyceroyl phosphate + NADH + H+ (R01061, EC 1.2.1.12). Catalysed by glyceraldehyde 3-phosphate dehydrogenase (phosphorylating): gap (CDA09_05160), gap (CDA09_11595).
4) D-Glyceraldehyde 3-phosphate <=> Glycerone phosphate (R01015, EC 5.3.1.1). Catalysed by triosephosphate isomerase (TIM): CDA09_16245.
5) D-Glyceraldehyde 3-phosphate + Glycerone phosphate <=> D-Fructose 1,6-bisphosphate. D-Fructose 1,6-bisphosphate <=> Glycerone phosphate + D-Glyceraldehyde 3-phosphate (R01068, EC 4.1.2.13). Catalysed by fructose-bisphosphate aldolase, class II: CDA09_05130, CDA09_11605.
6) D-Fructose 1,6-bisphosphate <=> D-Fructose 6-phosphate. D-Fructose 1,6-bisphosphate + H2O <=> D-Fructose 6-phosphate + Orthophosphate (R00762, EC 3.1.3.11). Catalysed by fructose-1,6-bisphosphatase I / sedoheptulose-1,7-bisphosphatase: CDA09_11580; fructose-1,6-bisphosphatase I: CDA09_04660.
7) D-Fructose 6-phosphate + D-Glyceraldehyde 3-phosphate <=> D-Erythrose 4-phosphate + D-Xylulose 5-phosphate (R01067, EC 2.2.1.1). Catalysed by transketolase: tkt (CDA09_05165), tkt (CDA09_11590).
8) D-Erythrose 4-phosphate + Glycerone phosphate <=> Sedoheptulose 1,7-bisphosphate. Sedoheptulose 1,7-bisphosphate <=> Glycerone phosphate + D-Erythrose 4-phosphate (R01829, EC 4.1.2.13). Catalysed by fructose-bisphosphate aldolase, class II: CDA09_05130, CDA09_11605.
9) From the product of step 7: D-Erythrose 4-phosphate + D-Fructose 6-phosphate <=> Sedoheptulose 7-phosphate + D-Glyceraldehyde 3-phosphate. Sedoheptulose 7-phosphate + D-Glyceraldehyde 3-phosphate <=> D-Erythrose 4-phosphate + D-Fructose 6-phosphate (R08575, EC 2.2.1.2). Catalysed by transaldolase: tal (CDA09_05750).
10) From the product of step 8: Sedoheptulose 1,7-bisphosphate <=> Sedoheptulose 7-phosphate. Sedoheptulose 1,7-bisphosphate + H2O <=> Sedoheptulose 7-phosphate + Orthophosphate (R01845, EC 3.1.3.11, 3.1.3.37). Catalysed by fructose-1,6-bisphosphatase I / sedoheptulose-1,7-bisphosphatase: CDA09_11580.
11) Sedoheptulose 7-phosphate + D-Glyceraldehyde 3-phosphate <=> D-Ribose 5-phosphate + D-Xylulose 5-phosphate (R01641, EC 2.2.1.1). Catalysed by transketolase: tkt.
12) D-Ribose 5-phosphate <=> D-Ribulose 5-phosphate (R01056, EC 5.3.1.6). Catalysed by ribose 5-phosphate isomerase A: CDA09_05210.
13) From the product of step 11: D-Xylulose 5-phosphate <=> D-Ribulose 5-phosphate. D-Ribulose 5-phosphate <=> D-Xylulose 5-phosphate (R01529, EC 5.1.3.1). Catalysed by ribulose-phosphate 3-epimerase: CDA09_17985.
14) D-Ribulose 5-phosphate <=> D-Ribulose 1,5-bisphosphate. ATP + D-Ribulose 5-phosphate <=> ADP + D-Ribulose 1,5-bisphosphate (R01523, EC 2.7.1.19). Catalysed by phosphoribulokinase: CDA09_05170, CDA09_11585.

Toluene degradation, anaerobic, toluene => benzoyl-CoA (module M00418, complete in this genome)
1) Toluene <=> Benzylsuccinate. Toluene + Fumarate <=> Benzylsuccinate (R05598, EC 4.1.99.11). Catalysed by benzylsuccinate synthase alpha subunit: CDA09_07530, CDA09_07535, CDA09_21890, CDA09_21895.
2) Benzylsuccinate <=> Benzylsuccinyl-CoA. Benzylsuccinate + Succinyl-CoA <=> Benzylsuccinyl-CoA + Succinate (R05588, EC 2.8.3.15). Catalysed by benzylsuccinate CoA-transferase BbsE subunit: CDA09_07440, CDA09_21975; benzylsuccinate CoA-transferase BbsF subunit: CDA09_07445, CDA09_21970.
3) Benzylsuccinyl-CoA <=> E-Phenylitaconyl-CoA. Benzylsuccinyl-CoA + 2 Electron-transferring flavoprotein <=> E-Phenylitaconyl-CoA + 2 Reduced electron-transferring flavoprotein (R05584, EC 1.3.8.3). Catalysed by (R)-benzylsuccinyl-CoA dehydrogenase: CDA09_07455, CDA09_21960.
4) E-Phenylitaconyl-CoA <=> (2S)-[(R)-Hydroxy(phenyl)methyl]succinyl-CoA. E-Phenylitaconyl-CoA + H2O <=> (2S)-[(R)-Hydroxy(phenyl)methyl]succinyl-CoA (R05599, EC 4.2.1.180). Catalysed by (E)-benzylidenesuccinyl-CoA hydratase: CDA09_07460, CDA09_21955.
5) (2S)-[(R)-Hydroxy(phenyl)methyl]succinyl-CoA <=> (S)-2-Benzoylsuccinyl-CoA. (2S)-[(R)-Hydroxy(phenyl)methyl]succinyl-CoA + NAD+ <=> (S)-2-Benzoylsuccinyl-CoA + NADH + H+ (R05575, EC 1.1.1.429). Catalysed by (2S)-[(R)-hydroxy(phenyl)methyl]-succinyl-CoA dehydrogenase BbsC subunit: CDA09_07430, CDA09_21985; (2S)-[(R)-hydroxy(phenyl)methyl]-succinyl-CoA dehydrogenase BbsD subunit: CDA09_07435, CDA09_21980.
6) (S)-2-Benzoylsuccinyl-CoA <=> Benzoyl-CoA. (S)-2-Benzoylsuccinyl-CoA + CoA <=> Benzoyl-CoA + Succinyl-CoA (R05587, EC 2.3.1.310). Catalysed by benzoylsuccinyl-CoA thiolase BbsA subunit: CDA09_07420, CDA09_21995; benzoylsuccinyl-CoA thiolase BbsB subunit: CDA09_07425, CDA09_21990.

Denitrification, nitrate => nitrogen (module M00529, complete in this genome)
1) Nitrate <=> Nitrite. Nitrite + Acceptor + H2O <=> Nitrate + Reduced acceptor (R00798, EC 1.7.99.-). Catalysed by nitrate reductase / nitrite oxidoreductase, alpha subunit: CDA09_07275; nitrate reductase / nitrite oxidoreductase, beta subunit: narH (CDA09_07270); assimilatory nitrate reductase catalytic subunit: CDA09_04575; nitrate reductase gamma subunit: narI (CDA09_07260); nitrate reductase (cytochrome): CDA09_01265; nitrate reductase (cytochrome), electron transfer subunit: CDA09_01280.
Alternative to step 1: Nitrate => Nitrite. 2 Ferrocytochrome + Nitrate <=> 2 Ferricytochrome + Nitrite + H2O (R03071, EC 1.9.6.1). Catalysed by nitrate reductase (cytochrome): CDA09_01265.
2) Nitrite <=> Nitric oxide. Nitric oxide + H2O + Ferricytochrome c <=> Nitrite + Ferrocytochrome c + H+ (R00783, EC 1.7.2.1). Catalysed by nitrite reductase (NO-forming) / hydroxylamine reductase: CDA09_17520. Alternatively: Nitric oxide + H2O + Oxidized azurin <=> Nitrite + Reduced azurin + H+ (R00785, EC 1.7.2.1). Catalysed by nitrite reductase (NO-forming) / hydroxylamine reductase: CDA09_17520.
3) Nitric oxide <=> Nitrous oxide. 2 Nitric oxide + 2 Ferrocytochrome c + 2 H+ <=> Nitrous oxide + 2 Ferricytochrome c + H2O (R00294, EC 1.7.2.5). Catalysed by nitric oxide reductase subunit C: CDA09_08900; nitric oxide reductase subunit B: CDA09_08895.
4) Nitrous oxide <=> Nitrogen. Nitrogen + 2 Ferricytochrome c + H2O <=> Nitrous oxide + 2 Ferrocytochrome c + 2 H+ (R02804, EC 1.7.2.4). Catalysed by nitrous-oxide reductase: CDA09_07240.

Benzoate degradation, cyclohexanecarboxylic acid =>pimeloyl-CoA (module M00540, complete in this genome)
1) Cyclohexane-1-carboxylate <=> Cyclohexane-1-carbonyl-CoA. Cyclohexane-1-carboxylate + CoA + ATP <=> Cyclohexane-1-carbonyl-CoA + AMP + Diphosphate (R05620, EC 6.2.1.-). Catalysed by cyclohexanecarboxylate-CoA ligase: aliA (CDA09_11755), aliA (CDA09_18595).
2) Cyclohexane-1-carbonyl-CoA <=> Cyclohex-1-ene-1-carbonyl-CoA. Cyclohexane-1-carbonyl-CoA + Acceptor <=> Cyclohex-1-ene-1-carbonyl-CoA + Reduced acceptor (R05619, EC 1.3.-.-). Catalysed by cyclohexanecarboxyl-CoA dehydrogenase: aliB (CDA09_11760).
3) Cyclohex-1-ene-1-carbonyl-CoA <=> 2-Hydroxycyclohexane-1-carbonyl-CoA. Cyclohex-1-ene-1-carbonyl-CoA + H2O <=> 2-Hydroxycyclohexane-1-carbonyl-CoA (R05600, EC 4.2.1.-). Catalysed by cyclohex-1-ene-1-carboxyl-CoA hydratase: CDA09_11750.
4) 2-Hydroxycyclohexane-1-carbonyl-CoA <=> 2-Oxocyclohexane-1-carbonyl-CoA. 2-Hydroxycyclohexane-1-carbonyl-CoA + NAD+ <=> 2-Oxocyclohexane-1-carbonyl-CoA + NADH + H+ (R05582, EC 1.1.1.-). Catalysed by 2-hydroxycyclohexanecarboxyl-CoA dehydrogenase: CDA09_09255, badH (CDA09_11770), CDA09_13850, CDA09_22600.
5) 2-Oxocyclohexane-1-carbonyl-CoA <=> Pimeloyl-CoA. 2-Oxocyclohexane-1-carbonyl-CoA + H2O <=> Pimeloyl-CoA (R05592, EC 3.1.2.-). Catalysed by 2-ketocyclohexanecarboxyl-CoA hydrolase: badI (CDA09_11775).

Benzoyl-CoA degradation, benzoyl-CoA => 3-hydroxypimeloyl-CoA (module M00541, complete in this genome)
1) Benzoyl-CoA <=> Cyclohexa-1,5-diene-1-carbonyl-CoA. Benzoyl-CoA + Reduced ferredoxin + 2 ATP + 2 H2O <=> Cyclohexa-1,5-diene-1-carbonyl-CoA + Oxidized ferredoxin + 2 Orthophosphate + 2 ADP (R02451, EC 1.3.7.8). Catalysed by benzoyl-CoA reductase subunit C: CDA09_09240, bzdN (CDA09_12160), CDA09_21825, bzdN (CDA09_22660); benzoyl-CoA reductase subunit B: CDA09_09245, bzdO (CDA09_12155), CDA09_21830, bzdO (CDA09_22655); benzoyl-CoA reductase subunit A: bzdQ (CDA09_12145), bzdQ (CDA09_22645); benzoyl-CoA reductase subunit D: CDA09_12150, CDA09_22650.
2) Cyclohexa-1,5-diene-1-carbonyl-CoA <=> 6-Hydroxycyclohex-1-ene-1-carbonyl-CoA. Cyclohexa-1,5-diene-1-carbonyl-CoA + H2O <=> 6-Hydroxycyclohex-1-ene-1-carbonyl-CoA (R05597, EC 4.2.1.100). Catalysed by cyclohexa-1,5-dienecarbonyl-CoA hydratase: CDA09_12110, CDA09_21775.
3) 6-Hydroxycyclohex-1-ene-1-carbonyl-CoA <=> 6-Oxocyclohex-1-ene-1-carbonyl-CoA. 6-Hydroxycyclohex-1-ene-1-carbonyl-CoA + NAD+ <=> 6-Oxocyclohex-1-ene-1-carbonyl-CoA + NADH + H+ (R05581, EC 1.1.1.368). Catalysed by 6-hydroxycyclohex-1-ene-1-carbonyl-CoA dehydrogenase: had (CDA09_12105), had (CDA09_21785).
4) 6-Oxocyclohex-1-ene-1-carbonyl-CoA <=> 3-Hydroxypimeloyl-CoA. 6-Oxocyclohex-1-ene-1-carbonyl-CoA + 2 H2O <=> 3-Hydroxypimeloyl-CoA (R05594, EC 3.7.1.21). Catalysed by 6-oxocyclohex-1-ene-carbonyl-CoA hydrolase: oah (CDA09_12100), oah (CDA09_21780).

Assimilatory nitrate reduction, nitrate => ammonia (module M00531, complete in this genome)
1) Nitrate <=> Nitrite. Reaction R00798 (CDA09_07275, narH, CDA09_04575, narI, CDA09_01265, CDA09_01280), as in step 1 of module M00529.
2) Nitrite <=> Ammonia. Ammonia + 3 NAD+ + 2 H2O <=> Nitrite + 3 NADH + 3 H+ (R00787, EC 1.7.1.4). Catalysed by nitrite reductase [NAD(P)H] small subunit: nirD (CDA09_04560); nitrite reductase [NAD(P)H] large subunit: CDA09_04555. Alternatively: Ammonia + 3 NADP+ + 2 H2O <=> Nitrite + 3 NADPH + 3 H+ (R00789, EC 1.7.1.4). Catalysed by nitrite reductase [NAD(P)H] small subunit: nirD; nitrite reductase [NAD(P)H] large subunit: CDA09_04555.

Benzene degradation, benzene => catechol (module M00548, complete in this genome)
1) Benzene <=> Phenol. Benzene + Oxygen + NADH + H+ <=> Phenol + NAD+ + H2O (R10042, EC 1.14.13.244). Catalysed by phenol/toluene 2-monooxygenase (NADH) P3/A3: CDA09_10265, CDA09_10420; phenol/toluene 2-monooxygenase (NADH) P1/A1: CDA09_10255, CDA09_10410; phenol/toluene 2-monooxygenase (NADH) P2/A2: CDA09_10260, CDA09_10415; phenol/toluene 2-monooxygenase (NADH) P4/A4: CDA09_10270, CDA09_10425; phenol/toluene 2-monooxygenase (NADH) P5/A5: CDA09_10275, CDA09_10430; phenol/toluene 2-monooxygenase (NADH) P0/A0: CDA09_10250, CDA09_10405.
2) Phenol <=> Catechol. Phenol + Oxygen + NADH + H+ <=> Catechol + NAD+ + H2O (R10043, EC 1.14.13.244). Catalysed by phenol/toluene 2-monooxygenase (NADH) P3/A3: CDA09_10265, CDA09_10420; phenol/toluene 2-monooxygenase (NADH) P1/A1: CDA09_10255, CDA09_10410; phenol/toluene 2-monooxygenase (NADH) P2/A2: CDA09_10260, CDA09_10415; phenol/toluene 2-monooxygenase (NADH) P4/A4: CDA09_10270, CDA09_10425; phenol/toluene 2-monooxygenase (NADH) P5/A5: CDA09_10275, CDA09_10430; phenol/toluene 2-monooxygenase (NADH) P0/A0: CDA09_10250, CDA09_10405.

Phosphate acetyltransferase-acetate kinase pathway, acetyl-CoA => acetate (module M00579, complete in this genome)
1) Acetyl-CoA <=> Acetyl phosphate. Acetyl-CoA + Orthophosphate <=> CoA + Acetyl phosphate (R00230, EC 2.3.1.8). Catalysed by phosphate acetyltransferase: CDA09_20295.
2) Acetyl phosphate <=> Acetate. ATP + Acetate <=> ADP + Acetyl phosphate (R00315, EC 2.7.2.1). Catalysed by acetate kinase: CDA09_20300.

CAM (Crassulacean acid metabolism), dark (module M00168, complete in this genome)
1) Phosphoenolpyruvate + CO2 <=> Oxaloacetate. Orthophosphate + Oxaloacetate <=> H2O + Phosphoenolpyruvate + CO2 (R00345, EC 4.1.1.31). Catalysed by phosphoenolpyruvate carboxylase: CDA09_04965.
2) Oxaloacetate <=> (S)-Malate. (S)-Malate + NAD+ <=> Oxaloacetate + NADH + H+ (R00342, EC 1.1.1.37). Catalysed by malate dehydrogenase: CDA09_13230.

Reductive citrate cycle (Arnon-Buchanan cycle) (module M00173, partly present)
1) Acetyl-CoA <=> Pyruvate. 2 Reduced ferredoxin + Acetyl-CoA + CO2 + 2 H+ <=> 2 Oxidized ferredoxin + Pyruvate + CoA (R01196, EC 1.2.7.11). Catalysed by 2-oxoglutarate/2-oxoacid ferredoxin oxidoreductase subunit alpha: CDA09_08650, CDA09_15545, CDA09_21760; 2-oxoglutarate/2-oxoacid ferredoxin oxidoreductase subunit beta: CDA09_08655, CDA09_15540, CDA09_21755.
2) Pyruvate <=> Phosphoenolpyruvate. ATP + Pyruvate + H2O <=> AMP + Phosphoenolpyruvate + Orthophosphate (R00199, EC 2.7.9.2). Catalysed by pyruvate, water dikinase: CDA09_12520.
3) Phosphoenolpyruvate <=> Oxaloacetate. Reaction R00345 (CDA09_04965), as in step 1 of module M00168.
Alternative to steps 2-3: Pyruvate <=> Oxaloacetate. ATP + Pyruvate + HCO3- <=> ADP + Orthophosphate + Oxaloacetate (R00344, EC 6.4.1.1). Catalysed by pyruvate carboxylase: CDA09_03225.
4) Oxaloacetate <=> (S)-Malate. Reaction R00342 (CDA09_13230), as in step 2 of module M00168.
5) (S)-Malate <=> Fumarate. (S)-Malate <=> Fumarate + H2O (R01082, EC 4.2.1.2). Catalysed by fumarate hydratase, class I: CDA09_08925; fumarate hydratase, class II: fumC (CDA09_19930).
6) Fumarate <=> Succinate. Quinone + Succinate <=> Hydroquinone + Fumarate (R02164, EC 1.3.5.1). Catalysed by succinate dehydrogenase flavoprotein subunit: sdhA (CDA09_13210); succinate dehydrogenase iron-sulfur subunit: sdhB (CDA09_12985), sdhB (CDA09_13205); succinate dehydrogenase cytochrome b subunit: sdhC (CDA09_12975), sdhC (CDA09_13220); succinate dehydrogenase membrane anchor subunit: sdhD (CDA09_12980), sdhD (CDA09_13215).
7) Succinate <=> Succinyl-CoA. ATP + Succinate + CoA <=> ADP + Orthophosphate + Succinyl-CoA (R00405, EC 6.2.1.5). Catalysed by succinyl-CoA synthetase alpha subunit: CDA09_04375; succinyl-CoA synthetase beta subunit: CDA09_04370.
8) Succinyl-CoA <=> 2-Oxoglutarate. 2 Reduced ferredoxin + Succinyl-CoA + CO2 + 2 H+ <=> 2 Oxidized ferredoxin + 2-Oxoglutarate + CoA (R01197, EC 1.2.7.11, 1.2.7.3). Catalysed by 2-oxoglutarate/2-oxoacid ferredoxin oxidoreductase subunit alpha: CDA09_08650, CDA09_15545, CDA09_21760; 2-oxoglutarate/2-oxoacid ferredoxin oxidoreductase subunit beta: CDA09_08655, CDA09_15540, CDA09_21755.
9) 2-Oxoglutarate <=> Isocitrate. Isocitrate + NADP+ <=> 2-Oxoglutarate + CO2 + NADPH + H+ (R00267, EC 1.1.1.42). Catalysed by isocitrate dehydrogenase: CDA09_03485, CDA09_03490.
10) Isocitrate <=> cis-Aconitate. Isocitrate <=> cis-Aconitate + H2O (R01900, EC 4.2.1.3). Catalysed by aconitate hydratase 2 / 2-methylisocitrate dehydratase: CDA09_15870; aconitate hydratase A / 2-methylisocitrate dehydratase: acnA (CDA09_15875).
11) cis-Aconitate <=> Citrate. Citrate <=> cis-Aconitate + H2O (R01325, EC 4.2.1.3). Catalysed by aconitate hydratase 2 / 2-methylisocitrate dehydratase: CDA09_15870; aconitate hydratase A / 2-methylisocitrate dehydratase: acnA.
12) Citrate <=> (3S)-Citryl-CoA. Reaction R01322. No gene is listed for this step.
13) (3S)-Citryl-CoA <=> Oxaloacetate + Acetyl-CoA. Reaction R00354. No gene is listed for this step.

Biphenyl degradation, biphenyl => 2-oxopent-4-enoate + benzoate (module M00543, partly present)
1) Biphenyl <=> cis-2,3-Dihydro-2,3-dihydroxybiphenyl. Biphenyl + Oxygen + NADH + H+ <=> cis-2,3-Dihydro-2,3-dihydroxybiphenyl + NAD+ (R05263, EC 1.14.12.18). Catalysed by biphenyl 2,3-dioxygenase ferredoxin component: CDA09_21460. Alternatively: Biphenyl + Oxygen + NADPH + H+ <=> cis-2,3-Dihydro-2,3-dihydroxybiphenyl + NADP+ (R05264, EC 1.14.12.18). Catalysed by biphenyl 2,3-dioxygenase ferredoxin component: CDA09_21460.
2) cis-2,3-Dihydro-2,3-dihydroxybiphenyl <=> Biphenyl-2,3-diol. cis-2,3-Dihydro-2,3-dihydroxybiphenyl + NAD+ <=> Biphenyl-2,3-diol + NADH + H+ (R05239, EC 1.3.1.56). Catalysed by cis-2,3-dihydrobiphenyl-2,3-diol dehydrogenase: CDA09_21450.
3) Biphenyl-2,3-diol <=> 2-Hydroxy-6-oxo-6-phenylhexa-2,4-dienoate. Biphenyl-2,3-diol + Oxygen <=> 2-Hydroxy-6-oxo-6-phenylhexa-2,4-dienoate (R03462, EC 1.13.11.39). Catalysed by biphenyl-2,3-diol 1,2-dioxygenase: CDA09_21445.
4) 2-Hydroxy-6-oxo-6-phenylhexa-2,4-dienoate <=> 2-Hydroxy-2,4-pentadienoate + Benzoate. Reaction R02606. No gene is listed for this step.
5) New starting compound: 4-Chlorobiphenyl <=> cis-2,3-Dihydro-2,3-dihydroxy-4'-chlorobiphenyl. 4-Chlorobiphenyl + Oxygen + NADH + H+ <=> cis-2,3-Dihydro-2,3-dihydroxy-4'-chlorobiphenyl + NAD+ (R05261, EC 1.14.12.18). Catalysed by biphenyl 2,3-dioxygenase ferredoxin component: CDA09_21460. Alternatively: 4-Chlorobiphenyl + Oxygen + NADPH + H+ <=> cis-2,3-Dihydro-2,3-dihydroxy-4'-chlorobiphenyl + NADP+ (R05262, EC 1.14.12.18). Catalysed by biphenyl 2,3-dioxygenase ferredoxin component: CDA09_21460.
6) cis-2,3-Dihydro-2,3-dihydroxy-4'-chlorobiphenyl <=> 2,3-Dihydroxy-4'-chlorobiphenyl. cis-2,3-Dihydro-2,3-dihydroxy-4'-chlorobiphenyl + NAD+ <=> 2,3-Dihydroxy-4'-chlorobiphenyl + NADH + H+ (R05241, EC 1.3.1.56). Catalysed by cis-2,3-dihydrobiphenyl-2,3-diol dehydrogenase: CDA09_21450.
7) 2,3-Dihydroxy-4'-chlorobiphenyl <=> 2-Hydroxy-6-oxo-6-(4'-chlorophenyl)-hexa-2,4-dienoate. 2,3-Dihydroxy-4'-chlorobiphenyl + Oxygen <=> 2-Hydroxy-6-oxo-6-(4'-chlorophenyl)-hexa-2,4-dienoate (R05245, EC 1.13.11.39). Catalysed by biphenyl-2,3-diol 1,2-dioxygenase: CDA09_21445.
8) 2-Hydroxy-6-oxo-6-(4'-chlorophenyl)-hexa-2,4-dienoate <=> 2-Hydroxy-2,4-pentadienoate + 4-Chlorobenzoate. Reaction R05359. No gene is listed for this step.

Pentose phosphate pathway (Pentose phosphate cycle) (module M00004, partly present)
1) beta-D-Glucose 6-phosphate <=> D-Glucono-1,5-lactone 6-phosphate. Reaction R02736 or R10907. No gene is listed for this step.
2) D-Glucono-1,5-lactone 6-phosphate <=> 6-Phospho-D-gluconate. Reaction R02035. No gene is listed for this step.
3) 6-Phospho-D-gluconate <=> D-Ribulose 5-phosphate. Reaction R01528 or R10221. No gene is listed for this step.
4) D-Ribulose 5-phosphate <=> D-Xylulose 5-phosphate. Reaction R01529 (CDA09_17985), as in step 13 of module M00165.
5) From the product of step 3: D-Ribulose 5-phosphate <=> D-Ribose 5-phosphate. Reaction R01056 (CDA09_05210), as in step 12 of module M00165.
6) D-Ribose 5-phosphate + D-Xylulose 5-phosphate <=> Sedoheptulose 7-phosphate + D-Glyceraldehyde 3-phosphate. Reaction R01641 (tkt), as in step 11 of module M00165.
7) Sedoheptulose 7-phosphate + D-Glyceraldehyde 3-phosphate <=> D-Erythrose 4-phosphate + D-Fructose 6-phosphate. Reaction R08575 (tal), as in step 9 of module M00165.
8) D-Erythrose 4-phosphate + D-Xylulose 5-phosphate <=> D-Fructose 6-phosphate + D-Glyceraldehyde 3-phosphate. Reaction R01067 (tkt), as in step 7 of module M00165.
9) D-Fructose 6-phosphate <=> alpha-D-Glucose 6-phosphate. alpha-D-Glucose 6-phosphate <=> D-Fructose 6-phosphate (R13199, EC 5.3.1.9). Catalysed by glucose-6-phosphate isomerase: CDA09_08715.
10) alpha-D-Glucose 6-phosphate <=> beta-D-Glucose 6-phosphate (R02739, EC 5.1.3.15, 5.3.1.9). Catalysed by glucose-6-phosphate 1-epimerase: CDA09_14505; glucose-6-phosphate isomerase: CDA09_08715.

Phenylacetate degradation, phenylaxetate => acetyl-CoA/succinyl-CoA (module M00878, partly present)
1) Phenylacetic acid <=> Phenylacetyl-CoA. ATP + Phenylacetic acid + CoA <=> AMP + Diphosphate + Phenylacetyl-CoA (R02539, EC 6.2.1.30). Catalysed by phenylacetate-CoA ligase: paaF (CDA09_01690), paaF (CDA09_10510), paaF (CDA09_15470).
2) Phenylacetyl-CoA <=> 2-(1,2-Epoxy-1,2-dihydrophenyl)acetyl-CoA. Phenylacetyl-CoA + Oxygen + NADPH + H+ <=> 2-(1,2-Epoxy-1,2-dihydrophenyl)acetyl-CoA + H2O + NADP+ (R09838, EC 1.14.13.149). Catalysed by ring-1,2-phenylacetyl-CoA epoxidase subunit PaaA: CDA09_01695, CDA09_10480; ring-1,2-phenylacetyl-CoA epoxidase subunit PaaB: CDA09_01700, CDA09_10485; ring-1,2-phenylacetyl-CoA epoxidase subunit PaaC: paaI (CDA09_01705), paaI (CDA09_10490); ring-1,2-phenylacetyl-CoA epoxidase subunit PaaD: paaJ (CDA09_01710), paaJ (CDA09_10495); ring-1,2-phenylacetyl-CoA epoxidase subunit PaaE: CDA09_01715, CDA09_10500.
3) 2-(1,2-Epoxy-1,2-dihydrophenyl)acetyl-CoA <=> 2-Oxepin-2(3H)-ylideneacetyl-CoA (R09837, EC 5.3.3.18). Catalysed by 2-(1,2-epoxy-1,2-dihydrophenyl)acetyl-CoA isomerase: CDA09_01675, CDA09_10060, CDA09_17005, CDA09_20475.
4) 2-Oxepin-2(3H)-ylideneacetyl-CoA <=> 3-Oxo-5,6-dehydrosuberyl-CoA semialdehyde. Reaction R09836. No gene is listed for this step.
5) 3-Oxo-5,6-dehydrosuberyl-CoA semialdehyde <=> 3-Oxo-5,6-dehydrosuberyl-CoA. Reaction R09820. No gene is listed for this step.
6) 3-Oxo-5,6-dehydrosuberyl-CoA <=> 5-Carboxy-2-pentenoyl-CoA. 3-Oxo-5,6-dehydrosuberyl-CoA + CoA <=> 5-Carboxy-2-pentenoyl-CoA + Acetyl-CoA (R09839, EC 2.3.1.223). Catalysed by 2-(1,2-epoxy-1,2-dihydrophenyl)acetyl-CoA isomerase: CDA09_01675, CDA09_10060, CDA09_17005, CDA09_20475.
7) 5-Carboxy-2-pentenoyl-CoA <=> (3S)-3-Hydroxyadipyl-CoA. 5-Carboxy-2-pentenoyl-CoA + H2O <=> (3S)-3-Hydroxyadipyl-CoA (R06942, EC 4.2.1.17). Catalysed by enoyl-CoA hydratase: CDA09_04205, CDA09_09380, CDA09_11795; 3-hydroxyacyl-CoA dehydrogenase / enoyl-CoA hydratase / 3-hydroxybutyryl-CoA epimerase: CDA09_09520, CDA09_20530.
8) (3S)-3-Hydroxyadipyl-CoA <=> 3-Oxoadipyl-CoA. (3S)-3-Hydroxyadipyl-CoA + NAD+ <=> 3-Oxoadipyl-CoA + NADH + H+ (R06941, EC 1.1.1.157, 1.1.1.35). Catalysed by 3-hydroxybutyryl-CoA dehydrogenase: paaC (CDA09_01680), CDA09_11800, CDA09_13605, CDA09_16520, CDA09_16965, CDA09_21790, paaC (CDA09_22665); 3-hydroxyacyl-CoA dehydrogenase / enoyl-CoA hydratase / 3-hydroxybutyryl-CoA epimerase: CDA09_09520, CDA09_20530.
9) 3-Oxoadipyl-CoA <=> Succinyl-CoA. Succinyl-CoA + Acetyl-CoA <=> CoA + 3-Oxoadipyl-CoA (R00829, EC 2.3.1.16, 2.3.1.174). Catalysed by acetyl-CoA acyltransferase: CDA09_08790, CDA09_13600, CDA09_20510; 3-oxoadipyl-CoA thiolase: pcaF (CDA09_10515), pcaF (CDA09_22750).

Lysine degradation, bacteria, L-lysine => glutarate => succinate/acetyl-CoA (module M00957, partly present)
1) L-Lysine <=> 5-Aminopentanamide. Reaction R00449. No gene is listed for this step.
2) 5-Aminopentanamide <=> 5-Aminopentanoate. Reaction R02273. No gene is listed for this step.
3) 5-Aminopentanoate <=> 5-Oxopentanoate. 5-Aminopentanoate + 2-Oxoglutarate <=> 5-Oxopentanoate + L-Glutamate (R02274, EC 2.6.1.48). Catalysed by 4-aminobutyrate aminotransferase / (S)-3-amino-2-methylpropionate transaminase / 5-aminovalerate transaminase: CDA09_10810.
4) 5-Oxopentanoate <=> Glutarate. 5-Oxopentanoate + NAD+ + H2O <=> Glutarate + NADH + H+ (R02401, EC 1.2.1.20). Catalysed by succinate-semialdehyde dehydrogenase / glutarate-semialdehyde dehydrogenase: gabD (CDA09_14495).
5) Glutarate + 2-Oxoglutarate <=> (S)-2-Hydroxyglutarate + Succinate. Reaction R12216. No gene is listed for this step.
6) (S)-2-Hydroxyglutarate <=> 2-Oxoglutarate. Reaction R12217. No gene is listed for this step.
7) From the product of step 4: Glutarate <=> Glutaryl-CoA. Glutarate + Succinyl-CoA <=> Glutaryl-CoA + Succinate (R13035, EC 2.8.3.-). Catalysed by glutaryl-CoA transferase: CDA09_00155.
8) Glutaryl-CoA <=> Crotonoyl-CoA. Glutaryl-CoA + Electron-transferring flavoprotein <=> Crotonoyl-CoA + Reduced electron-transferring flavoprotein + CO2 (R02488, EC 1.3.8.6). Catalysed by glutaryl-CoA dehydrogenase: CDA09_00150.
9) Crotonoyl-CoA <=> (S)-3-Hydroxybutanoyl-CoA. (S)-3-Hydroxybutanoyl-CoA <=> Crotonoyl-CoA + H2O (R03026, EC 4.2.1.17). Catalysed by enoyl-CoA hydratase: CDA09_04205, CDA09_09380, CDA09_11795; 3-hydroxyacyl-CoA dehydrogenase / enoyl-CoA hydratase / 3-hydroxybutyryl-CoA epimerase: CDA09_09520, CDA09_20530.
10) (S)-3-Hydroxybutanoyl-CoA <=> Acetoacetyl-CoA. (S)-3-Hydroxybutanoyl-CoA + NAD+ <=> Acetoacetyl-CoA + NADH + H+ (R01975, EC 1.1.1.35). Catalysed by 3-hydroxyacyl-CoA dehydrogenase / enoyl-CoA hydratase / 3-hydroxybutyryl-CoA epimerase: CDA09_09520, CDA09_20530; 3-hydroxyacyl-CoA dehydrogenase: CDA09_17040, CDA09_20515.
11) Acetoacetyl-CoA <=> Acetyl-CoA. 2 Acetyl-CoA <=> CoA + Acetoacetyl-CoA (R00238, EC 2.3.1.16, 2.3.1.9). Catalysed by acetyl-CoA C-acetyltransferase: CDA09_02265, CDA09_09265, CDA09_09485, CDA09_09525, CDA09_09660, CDA09_14715, CDA09_15955, CDA09_16970, CDA09_17045, CDA09_20535, CDA09_21800; acetyl-CoA acyltransferase: CDA09_08790, CDA09_13600, CDA09_20510.

F420 biosynthesis, archaea (module M00378, partly present)
1) 5-Amino-6-(1-D-ribitylamino)uracil <=> 5-Amino-5-(4-hydroxybenzyl)-6-(D-ribitylimino)-5,6-dihydrouracil. 5-Amino-6-(1-D-ribitylamino)uracil + L-Tyrosine + S-Adenosyl-L-methionine <=> 5-Amino-5-(4-hydroxybenzyl)-6-(D-ribitylimino)-5,6-dihydrouracil + Iminoglycine + L-Methionine + 5'-Deoxyadenosine (R12161, EC 2.5.1.147). Catalysed by FO synthase: fbiC (CDA09_09830).
